Lipids in an organism or community that the file does not name
Subsystem of SRR9275126.asm1 (Gibbons-Lab/2021_microbiome_course_data), a genome-scale metabolic model of an organism or community that the file does not name. It holds 4 reactions and 6 genes.
The model file names no subsystems; reactions are grouped by the subsystem or pathway that their identifiers have in BiGG, VMH, KEGG or MetaCyc, so a group may be only a fragment of its pathway.

1. Acyl CoA dehydrogenase  decanoyl CoA, EC 1.3.99.3
   Decanoyl CoA + NAD+ ⇌ Trans-Dec-2-enoyl-CoA + H+ + NADH  (cytosol)
   Genes: k141_96_58

2. Acyl CoA dehydrogenase  dodecanoyl CoA
   Dodecanoyl CoA n C120CoA + NAD+ ⇌ H+ + NADH + Trans Dodec 2 enoyl CoA  (cytosol)
   Genes: k141_96_58

3. Acyl-CoA dehydrogenase (hexadecanoyl-CoA)
   NAD+ + Palmitoyl-CoA (n-C16:0CoA) ⇌ H+ + Trans-Hexadec-2-enoyl-CoA + NADH  (cytosol)
   Genes: k141_96_58

4. B-ketoacyl synthetase (n-C14:0), EC 2.3.1.41
   Acetyl-CoA + 17 H+ + 6 Malonyl CoA + 12 NADPH → 6 CO2 + 7 CoA + 5 H2O + 12 NADP+ + Tetradecanoate (n-C14:0)  (cytosol)
   Genes: (k141_111_348 and k141_54_25 and k141_81_59 and k141_99_80) or (k141_111_348 and k141_122_251 and k141_54_25 and k141_81_59 and k141_99_80)

Genes: k141_96_58, k141_111_348, k141_54_25, k141_81_59, k141_99_80, k141_122_251